Cardiolipin Biosynthesis CL(18:0/18:1(9Z)/18:0/22:6(4Z,7Z,10Z,13Z,16Z,19Z)) (SMP0078359, PW079375)

Organism: Bos taurus
Category: Metabolic

Description:
Cardiolipin (CL) is an important component of the inner mitochondrial membrane where it constitutes about 20% of the total lipid composition. It is essential for the optimal function of numerous enzymes that are involved in mitochondrial energy metabolism. (Wikipedia) Cardiolipin biosynthesis occurs mainly in the mitochondria, but there also exists an alternative synthesis route for CDP-diacylglycerol that takes place in the endoplasmic reticulum. This second route may supplement this pathway. All membrane-localized enzymes are coloured dark green in the image. First, dihydroxyacetone phosphate (or glycerone phosphate) from glycolysis is used by the cytosolic enzyme glycerol-3-phosphate dehydrogenase [NAD(+)] to synthesize sn-glycerol 3-phosphate. Second, the mitochondrial outer membrane enzyme glycerol-3-phosphate acyltransferase esterifies an acyl-group to the sn-1 position of sn-glycerol 3-phosphate to form 1-acyl-sn-glycerol 3-phosphate (lysophosphatidic acid or LPA). Third, the enzyme 1-acyl-sn-glycerol-3-phosphate acyltransferase converts LPA into phosphatidic acid (PA or 1,2-diacyl-sn-glycerol 3-phosphate) by esterifying an acyl-group to the sn-2 position of the glycerol backbone. PA is then transferred to the inner mitochondrial membrane to continue cardiolipin synthesis. Fourth, magnesium-dependent phosphatidate cytidylyltransferase catalyzes the conversion of PA into CDP-diacylglycerol. Fifth, CDP-diacylglycerol--glycerol-3-phosphate 3-phosphatidyltransferase synthesizes phosphatidylglycerophosphate (PGP). Sixth, phosphatidylglycerophosphatase and protein-tyrosine phosphatase dephosphorylates PGP to form phosphatidylglycerol (PG). Last, cardiolipin synthase catalyzes the synthesis of cardiolipin by transferring a phosphatidyl group from a second CDP-diacylglycerol to PG. It requires a divalent metal cation cofactor.

Proteins:
Glycerol-3-phosphate dehydrogenase [NAD(+)], cytoplasmic (GPD1, Q5EA88); Phosphatidate cytidylyltransferase 2 (CDS2, A0JNC1); Dihydroxyacetone phosphate acyltransferase (GNPAT, A4IF87); CDP-diacylglycerol--glycerol-3-phosphate 3-phosphatidyltransferase, mitochondrial (PGS1, Q2KJ28); CRLS1 protein (CRLS1, A5PJS7); Protein tyrosine phosphatase, mitochondrial 1 (PTPMT1, Q2NKZ7); 1-acyl-sn-glycerol-3-phosphate acyltransferase delta (AGPAT4, Q5E9R2)

Metabolites:
CDP-DG(18:0/18:1(9Z)); CDP-DG(18:0/22:6(4Z,7Z,10Z,13Z,16Z,19Z)); CL(18:0/18:1(9Z)/18:0/22:6(4Z,7Z,10Z,13Z,16Z,19Z)); Coenzyme A; Cytidine monophosphate; Cytidine triphosphate; Dihydroxyacetone phosphate; Glycerol 3-phosphate; Hydrogen Ion; LPA(18:0/0:0); NAD; NADH; Oleoyl-CoA; PA(18:0/18:1(9Z)); PG(18:0/18:1(9Z)); PGP(18:0/18:1(9Z)); Phosphate; Pyrophosphate; Stearoyl-CoA; Water

Reactions and transport:
1. NADH + Dihydroxyacetone phosphate + Hydrogen Ion => NAD + Glycerol 3-phosphate; catalyst: Glycerol-3-phosphate dehydrogenase [NAD(+)], cytoplasmic (GPD1)
2. Stearoyl-CoA + Glycerol 3-phosphate => Coenzyme A + LPA(18:0/0:0); catalyst: Dihydroxyacetone phosphate acyltransferase (GNPAT)
3. LPA(18:0/0:0) + Oleoyl-CoA => Coenzyme A + PA(18:0/18:1(9Z)); catalyst: 1-acyl-sn-glycerol-3-phosphate acyltransferase delta (AGPAT4)
4. Transport: PA(18:0/18:1(9Z)) [Mitochondrial Outer Membrane] => PA(18:0/18:1(9Z)) [Mitochondrial Inner Membrane]
5. Cytidine triphosphate + PA(18:0/18:1(9Z)) => CDP-DG(18:0/18:1(9Z)) + Pyrophosphate; catalyst: Phosphatidate cytidylyltransferase 2 (CDS2); EC 2.7.7.41
6. CDP-DG(18:0/18:1(9Z)) + Glycerol 3-phosphate => Cytidine monophosphate + PGP(18:0/18:1(9Z)); catalyst: CDP-diacylglycerol--glycerol-3-phosphate 3-phosphatidyltransferase, mitochondrial (PGS1); EC 2.7.8.5
7. Water + PGP(18:0/18:1(9Z)) => PG(18:0/18:1(9Z)) + Phosphate; catalyst: Protein tyrosine phosphatase, mitochondrial 1 (PTPMT1)
8. PG(18:0/18:1(9Z)) + CDP-DG(18:0/22:6(4Z,7Z,10Z,13Z,16Z,19Z)) => Cytidine monophosphate + CL(18:0/18:1(9Z)/18:0/22:6(4Z,7Z,10Z,13Z,16Z,19Z)); catalyst: CRLS1 protein (CRLS1)

Linked pathways:
Glycolysis via Dihydroxyacetone phosphate